Anaplerotic Reactions in Aggregatibacter aphrophilus NJ8700
Subsystem of Aggregatibacter aphrophilus NJ8700 (cgj-tang/MAMBO_MCMC_run), a genome-scale metabolic model of Aggregatibacter aphrophilus NJ8700. It holds 3 reactions and 3 genes.
The model file names no subsystems; reactions are grouped by the subsystem or pathway that their identifiers have in BiGG, VMH, KEGG or MetaCyc, so a group may be only a fragment of its pathway.

1. malic enzyme (NADP), EC 1.1.1.40
   (S)-malate(2-) + NADP+ => CO2 + NADPH + pyruvate  (cytosol)
   Genes: g.2675.peg.1215

2. inorganic diphosphatase, EC 3.6.1.1
   H2O + Diphosphate => H+ + 2 phosphate  (cytosol)
   Genes: g.2675.peg.828

3. phosphoenolpyruvate carboxykinase, EC 4.1.1.49
   ATP + Oxaloacetate => ADP + CO2 + Phosphoenolpyruvate  (cytosol)
   Genes: 634176.4.peg.1503

Genes: g.2675.peg.1215, g.2675.peg.828, 634176.4.peg.1503